One subsystem of Sutterella_wadsworthensis_2_1_59BFAA_SEED_model (LuisSoares/MMinte), a genome-scale metabolic model of Sutterella wadsworthensis: 9 reactions and 8 genes.
The model file names no subsystems; reactions are grouped by the subsystem or pathway that their identifiers have in BiGG, VMH, KEGG or MetaCyc, so a group may be only a fragment of its pathway.

reaction | equation | compartment | EC | gene rule | PMID
5,10-methylenetetrahydrofolate:NADP+ oxidoreductase | NADP + 5-10-Methylenetetrahydrofolate ⇌ NADPH + 5-10-Methenyltetrahydrofolate | cytosol_0 | 1.5.1.5 | fig|742823.3.peg.1790 and fig|742823.3.peg.1790 | -
5,10-Methenyltetrahydrofolate 5-hydrolase(decyclizing) | H2O + 5-10-Methenyltetrahydrofolate ⇌ H+ + 10-Formyltetrahydrofolate | cytosol_0 | 3.5.4.9 | fig|742823.3.peg.4 or (fig|742823.3.peg.1790 and fig|742823.3.peg.1790) | -
Formate:tetrahydrofolate ligase (ADP-forming) | ATP + Formate + Tetrahydrofolate ⇌ ADP + Phosphate + 10-Formyltetrahydrofolate | cytosol_0 | 6.3.4.3 | fig|742823.3.peg.4 | -
rxn03005 | 2 H+ + Tetrahydrofolate + N-Formyl-GAR ⇌ H2O + 5-10-Methenyltetrahydrofolate + GAR | cytosol_0 | 2.1.2.2 | fig|742823.3.peg.1481 or RefSeq.742823.3.ADMG01000035.CDS.45243.45893.fwd | -
S Aminomethyldihydrolipoylprotein 6S tetrahydrofolate aminomethyltransferase ammonia forming | H2O + 5-10-Methenyltetrahydrofolate ⇌ H+ + 5-Formyltetrahydrofolate | cytosol_0 | 2.1.2.10 | fig|742823.3.peg.1481 or RefSeq.742823.3.ADMG01000035.CDS.45243.45893.fwd | -
5-Formyltetrahydrofolate:L-glutamate N-formiminotransferase | L-Glutamate + 5-Formyltetrahydrofolate ⇌ H+ + Tetrahydrofolate + N-Formyl-L-glutamate | cytosol_0 | 2.1.2.5 | RefSeq.742823.3.ADMG01000017.CDS.102432.103388.fwd or fig|742823.3.peg.627 | -
5,6,7,8-Tetrahydrofolate:NADP+ oxidoreductase | NADP + Tetrahydrofolate ⇌ NADPH + H+ + Dihydrofolate | cytosol_0 | 1.5.1.3 | fig|742823.3.peg.177 | -
Dihydrofolate:NADP+ oxidoreductase | NADP + Dihydrofolate ⇌ NADPH + H+ + Folate | cytosol_0 | 1.5.1.3 | fig|742823.3.peg.177 | -
5-Formyltetrahydrofolate cyclo-ligase (ADP-forming) | ATP + 5-Formyltetrahydrofolate → ADP + Phosphate + 5-10-Methenyltetrahydrofolate | cytosol_0 | 6.3.3.2 | RefSeq.742823.3.ADMG01000017.CDS.69383.69970.rev | -

Subsystem: One carbon pool by folate